A KEGG organism pathway
Organism: Corynebacterium pseudotuberculosis 1002 (Prokaryotes > Bacteria > Actinomycetota > Corynebacterium)
Projected from a reference pathway through KEGG orthologs, so not all of it need apply to this organism.

Reaction sequence 1 (genes listed for only part of it):
(1) Chorismate <=> Isochorismate (R01717, EC 5.4.4.2). Catalysed by isochorismate synthase: CP1002_08605.
(2) Isochorismate => 2-Succinyl-5-enolpyruvyl-6-hydroxy-3-cyclohexene-1-carboxylate. Isochorismate + 2-Oxoglutarate <=> 2-Succinyl-5-enolpyruvyl-6-hydroxy-3-cyclohexene-1-carboxylate + CO2 (R08165, EC 2.2.1.9). Catalysed by 2-succinyl-5-enolpyruvyl-6-hydroxy-3-cyclohexene-1-carboxylate synthase: CP1002_01525.
(3) 2-Succinyl-5-enolpyruvyl-6-hydroxy-3-cyclohexene-1-carboxylate => (1R,6R)-6-Hydroxy-2-succinylcyclohexa-2,4-diene-1-carboxylate. Reaction R08166. No gene is listed for this step.
(4) (1R,6R)-6-Hydroxy-2-succinylcyclohexa-2,4-diene-1-carboxylate => 2-Succinylbenzoate. 2-Succinylbenzoate + H2O <=> (1R,6R)-6-Hydroxy-2-succinylcyclohexa-2,4-diene-1-carboxylate (R04031, EC 4.2.1.113). Catalysed by o-succinylbenzoate synthase: CP1002_01520.
(5) 2-Succinylbenzoate => 2-Succinylbenzoyl-CoA. ATP + 2-Succinylbenzoate + CoA <=> AMP + Diphosphate + 2-Succinylbenzoyl-CoA (R04030, EC 6.2.1.26). Catalysed by o-succinylbenzoate---CoA ligase: CP1002_01505.
(6) 2-Succinylbenzoyl-CoA <=> 1,4-Dihydroxy-2-naphthoyl-CoA. 2-Succinylbenzoyl-CoA <=> 1,4-Dihydroxy-2-naphthoyl-CoA + H2O (R07263, EC 4.1.3.36). Catalysed by naphthoate synthase: CP1002_01510.
(7) 1,4-Dihydroxy-2-naphthoyl-CoA => 1,4-Dihydroxy-2-naphthoate. 1,4-Dihydroxy-2-naphthoyl-CoA + H2O <=> 1,4-Dihydroxy-2-naphthoate + CoA (R07262, EC 3.1.2.28). Catalysed by 1,4-dihydroxy-2-naphthoyl-CoA hydrolase: CP1002_08065.
(8) 1,4-Dihydroxy-2-naphthoate + all-trans-Polyprenyl diphosphate => Demethylmenaquinol. all-trans-Polyprenyl diphosphate + 1,4-Dihydroxy-2-naphthoate <=> Demethylmenaquinol + Diphosphate + CO2 (R10757, EC 2.5.1.74). Catalysed by 1,4-dihydroxy-2-naphthoate polyprenyltransferase: CP1002_01500.
(9) Demethylmenaquinol => Menaquinol. Demethylmenaquinol + S-Adenosyl-L-methionine <=> Menaquinol + S-Adenosyl-L-homocysteine (R09736, EC 2.1.1.163). Catalysed by demethylmenaquinone methyltransferase / 2-methoxy-6-polyprenyl-1,4-benzoquinol methylase: CP1002_01540.

Further reactions:
  2-Methoxy-6-all-trans-polyprenyl-1,4-benzoquinol => 5-Methoxy-2-methyl-3-(all-trans-polyprenyl)benzene-1,4-diol. S-Adenosyl-L-methionine + 2-Methoxy-6-all-trans-polyprenyl-1,4-benzoquinol <=> S-Adenosyl-L-homocysteine + 5-Methoxy-2-methyl-3-(all-trans-polyprenyl)benzene-1,4-diol (R09737, EC 2.1.1.201). Catalysed by demethylmenaquinone methyltransferase / 2-methoxy-6-polyprenyl-1,4-benzoquinol methylase: CP1002_01540.
  2-Polyprenyl-6-methoxy-1,4-benzoquinone + S-Adenosyl-L-methionine <=> 2-Polyprenyl-3-methyl-6-methoxy-1,4-benzoquinone + S-Adenosyl-L-homocysteine (R08774). Catalysed by demethylmenaquinone methyltransferase / 2-methoxy-6-polyprenyl-1,4-benzoquinol methylase: CP1002_01540.

Compounds on the reference map, across all species:
L-Tyrosine; 4-Hydroxybenzoate; p-Coumaroyl-CoA; Chorismate; Geranyl diphosphate; Geranylgeranyl diphosphate; Ubiquinol; trans-Cinnamate; Homogentisate; 4-Coumarate; Menaquinone; Isochorismate; 3-(4-Hydroxyphenyl)pyruvate; Phylloquinone; alpha-Tocopherol; gamma-Tocopherol; 2-Succinylbenzoate; 4-Hydroxybenzoyl-CoA; 2-Succinylbenzoyl-CoA; Phylloquinol; 1,4-Dihydroxy-2-naphthoate; (R)-3-(4-Hydroxyphenyl)lactate; 4-(beta-D-Glucosyloxy)benzoate; all-trans-Nonaprenyl diphosphate; Phytyl diphosphate; 2-Polyprenylphenol; (1R,6R)-6-Hydroxy-2-succinylcyclohexa-2,4-diene-1-carboxylate; Menaquinol; all-trans-Polyprenyl diphosphate; 4-Hydroxy-3-polyprenylbenzoate; Vitamin K1 epoxide; Spirodilactone; Geranylhydroquinone; 2-Phytyl-1,4-naphthoquinone; delta-Tocopherol; beta-Tocopherol; alpha-Tocotrienol; beta-Tocotrienol; gamma-Tocotrienol; delta-Tocotrienol; 1,4-Dihydroxy-2-naphthoyl-CoA; 2-Methyl-6-phytylquinol; 2,3-Dimethyl-5-phytylquinol; 2-Succinyl-5-enolpyruvyl-6-hydroxy-3-cyclohexene-1-carboxylate; Plastoquinol-9; Futalosine; Dehypoxanthine futalosine; Cyclic dehypoxanthine futalosine; 1,4-Dihydroxy-6-naphthoate; Shikonin; 2-Polyprenyl-6-hydroxyphenol; 2-Polyprenyl-6-methoxyphenol; 3,4-Dihydroxy-5-polyprenylbenzoate; 3-Methoxy-4-hydroxy-5-polyprenylbenzoate; 2-Methyl-6-solanyl-1,4-benzoquinol; Geranyl-hydroxybenzoate; 3''-Hydroxy-geranylhydroquinone; Deoxyshikonin; Dihydroechinofuran; Dihydroshikonofuran; Demethylmenaquinol; 2-Methoxy-6-all-trans-polyprenyl-1,4-benzoquinol; 5-Methoxy-2-methyl-3-(all-trans-polyprenyl)benzene-1,4-diol; 2,3-Epoxymenaquinone; 6-Geranylgeranyl-2-methylbenzene-1,4-diol; 6-Geranylgeranyl-2,3-dimethylbenzene-1,4-diol; 3-[(1-Carboxyvinyl)oxy]benzoate; 6-Amino-6-deoxyfutalosine; Demethylphylloquinol; 3-Demethylubiquinol; 2-Carboxy-1,4-naphthoquinone

This pathway is Ubiquinone and other terpenoid-quinone biosynthesis - Corynebacterium pseudotuberculosis 1002.
KEGG pathway cpk00130
Class: Metabolism > Metabolism of cofactors and vitamins

Ubiquinone (UQ), also called coenzyme Q, and plastoquinone (PQ) are electron carriers in oxidative phosphorylation and photosynthesis, respectively. The quinoid nucleus of ubiquinone is derived from the shikimate pathway; 4-hydroxybenzoate is directly formed from chorismate in bacteria, while it can be formed from either chorismate or tyrosine in yeast. The following biosynthesis of terpenoid moiety involves reactions of prenylation, decarboxylation, and three hydroxylations alternating with three methylations. The order of these reactions are somewhat different between bacteria and yeast. Phylloquinone (vitamin K1), menaquinone (vitamin K2), and tocopherol (vitamin E) are fat-soluble vitamins. Phylloquinone is a compound present in all photosynthetic plants serving as a cofactor for photosystem I-mediated electron transport. Menaquinone is an obligatory component of the electron-transfer pathway in bacteria.

Related pathways:
  Oxidative phosphorylation; Phenylalanine, tyrosine and tryptophan biosynthesis; Terpenoid backbone biosynthesis
